Thaum_fixed (rlr2931/effective-tribble): Cyanoamino acid metabolism
Organism: an organism or community that the file does not name
5 reactions and 1 gene.
The model file names no subsystems; reactions are grouped by the subsystem or pathway that their identifiers have in BiGG, VMH, KEGG or MetaCyc, so a group may be only a fragment of its pathway.

- Glycine + 2 A → CO2 + HCN + 2 AH2 + H+ in the cytoplasm. Uridine triphosphate pyrophosphohydrolase (EC 1.4.99.5), no gene assigned.
- L-Asparagine ⇌ H2O + L-3-Cyanoalanine in the cytoplasm. dTDP phosphohydrolase (EC 4.2.1.65), no gene assigned.
- L-3-Cyanoalanine → CO2 + 3-Aminopropiononitrile in the cytoplasm. 3-cyano-L-alanine carboxy-lyase (3-aminopropiononitrile-forming) (EC 4.1.1.-), no gene assigned.
- L-Glutamate + 3-Aminopropiononitrile ⇌ H2O + gamma-Glutamyl-3-aminopropiononitrile in the cytoplasm. gamma-glutamyl-beta-aminopropiononitrile amidohydrolase (EC 2.3.2.2), encoded by Nmar_1004.
- H2O + gamma-Glutamyl-beta-cyanoalanine → L-3-Cyanoalanine + L-Glutamate in the cytoplasm. gamma-glutamyltranspeptidase (EC 2.3.2.2), encoded by Nmar_1004.